One subsystem of Brevundimonas-naejangsanensis (paromita98/RECONSTRUCTION-OF-GENOME-SCALE-METABOLIC-MODEL), a genome-scale metabolic model of Brevundimonas naejangsanensis: 4 reactions and 1 gene.

reaction | equation | compartment | EC | gene rule | PMID
L-Leucine:2-oxoglutarate aminotransferase | 2-Oxoglutarate + L-Leucine ⇌ L-Glutamate + 4MOP | cytosol | 2.6.1.42 | NZ_CP032707_1_335719_334853 | -
L-Valine:2-oxoglutarate aminotransferase | 2-Oxoglutarate + L-Valine ⇌ L-Glutamate + 3-Methyl-2-oxobutanoate | cytosol | 2.6.1.42 | NZ_CP032707_1_335719_334853 | -
L-Isoleucine:2-oxoglutarate aminotransferase | 2-Oxoglutarate + L-Isoleucine ⇌ L-Glutamate + 3MOP | cytosol | 2.6.1.42 | NZ_CP032707_1_335719_334853 | -
2-oxobutanoate:ferredoxin 2-oxidoreductase (CoA-propionylating) | CoA + 2-Oxobutyrate + 2 Oxidizedferredoxin → H+ + CO2 + Propionyl-CoA + 2 Reducedferredoxin | cytosol | 1.2.7.1, 1.2.7.2 | - | -

Subsystem: L-leucine degradation V (oxidative Stickland reaction)